One subsystem of AGORA2 Clostridium perfringens C str JGS1495, a genome-scale metabolic model of Clostridium perfringens C str JGS1495, version 2.01: 12 reactions and 17 genes.

reaction | equation | compartment | EC | gene rule | PMID
4-amino-5-hydroxymethyl-2-methylpyrimidine synthetase | 5-amino-1-(5-phospho-D-ribosyl)imidazole + H2O → 4-Amino-5-hydroxymethyl-2-methylpyrimidine + glycolaldehyde + 0.5 O2 + phosphate | cytosol | - | CPC_RS12755 | -
hydroxymethylpyrimidine kinase (ATP) | 4-Amino-5-hydroxymethyl-2-methylpyrimidine + ATP → 4-Amino-2-methyl-5-phosphomethylpyrimidine + ADP + H+ | cytosol | 2.7.1.49 | CPC_RS00155 | -
phosphomethylpyrimidine kinase | 4-Amino-2-methyl-5-phosphomethylpyrimidine + ATP → 2-Methyl-4-amino-5-hydroxymethylpyrimidine diphosphate + ADP | cytosol | 2.7.4.7 | CPC_RS00155 | -
thiamine-phosphate diphosphorylase | 2-Methyl-4-amino-5-hydroxymethylpyrimidine diphosphate + 4-Methyl-5-(2-phosphoethyl)-thiazole + H+ → Diphosphate + Thiamin monophosphate | cytosol | 2.5.1.3 | CPC_RS00145 | -
thiamine-phosphate kinase | ATP + Thiamin monophosphate → ADP + Thiamine diphosphate | cytosol | 2.7.4.16 | - | -
4-amino-2-methyl-5-phosphomethylpyrimidine synthetase | 5-amino-1-(5-phospho-D-ribosyl)imidazole + H2O + NAD+ → 4-Amino-2-methyl-5-phosphomethylpyrimidine + 2 Formate + 3 H+ + NADH | cytosol | - | - | -
sarcosine:oxygen oxidoreductase (deaminating) | H2O + O2 + Sarcosine → glyoxylate + Hydrogen peroxide + methylammonium | cytosol | - | - | -
thiazole phosphate synthesis | ATP + L-cysteine + 1-deoxy-D-xylulose 5-phosphate + L-tyrosine → 4-Hydroxy-benzyl alcohol + 4-Methyl-5-(2-phosphoethyl)-thiazole + L-alanine + AMP + CO2 + H2O + H+ + Diphosphate | cytosol | - | unknown gene and (CPC_RS09000 or CPC_RS16425 or WP_004456118.1 or WP_003451017.1 or CPC_RS07190) and CPC_RS03755 and CPC_RS03750 and unknown genes | -
Thiamin Pyrophosphokinase (Ec 2.7.6.2) | ATP + Thiamin → AMP + H+ + Thiamine diphosphate | cytosol | 2.7.6.2 | CPC_RS02925 | -
thiamine kinase | ATP + Thiamin → ADP + H+ + Thiamin monophosphate | cytosol | 2.7.1.89 | iolC | -
thiaminase | H2O + Thiamin → 4-Amino-5-hydroxymethyl-2-methylpyrimidine + 4-Methyl-5-(2-hydroxyethyl)-thiazole + H+ | cytosol | 3.5.99.2 | CPC_RS06200 or (WP_003452236.1 or CPC_RS10565) | -
hydroxyethylthiazole kinase | 4-Methyl-5-(2-hydroxyethyl)-thiazole + ATP → 4-Methyl-5-(2-phosphoethyl)-thiazole + ADP + H+ | cytosol | 2.7.1.50 | CPC_RS00150 or WP_003448464.1 | -

Subsystem: Thiamine metabolism